The Consensus Genome-Scale Metabolic Model of Yeast (hongzhonglu/digital_cell_course): Sphingoglycolipid metabolism
Organism: Saccharomyces cerevisiae S288C
80 reactions and 1 gene.

reaction | equation | compartment | EC | gene rule | PMID
inositolphosphotransferase (PI (1-16:0, 2-16:1) MIPC-A (C24)) | mannosylinositol phosphorylceramide A (C24) [Golgi] + 1-phosphatidyl-1D-myo-inositol (1-16:0, 2-16:1) [Golgi membrane] => inositol phosphomannosylinositol phosphoceramide A (C24) [Golgi] + diglyceride (1-16:0, 2-16:1) [Golgi membrane] | several | 2.-.-.- | IPT1 [YDR072C] | 18296751, 9368028
inositolphosphotransferase (PI (1-16:1, 2-16:1) MIPC-A (C24)) | mannosylinositol phosphorylceramide A (C24) [Golgi] + 1-phosphatidyl-1D-myo-inositol (1-16:1, 2-16:1) [Golgi membrane] => inositol phosphomannosylinositol phosphoceramide A (C24) [Golgi] + diglyceride (1-16:1, 2-16:1) [Golgi membrane] | several | 2.-.-.- | IPT1 [YDR072C] | 18296751, 9368028
inositolphosphotransferase (PI (1-18:0, 2-16:1) MIPC-A (C24)) | mannosylinositol phosphorylceramide A (C24) [Golgi] + 1-phosphatidyl-1D-myo-inositol (1-18:0, 2-16:1) [Golgi membrane] => inositol phosphomannosylinositol phosphoceramide A (C24) [Golgi] + diglyceride (1-18:0, 2-16:1) [Golgi membrane] | several | 2.-.-.- | IPT1 [YDR072C] | 18296751, 9368028
inositolphosphotransferase (PI (1-18:1, 2-16:1) MIPC-A (C24)) | mannosylinositol phosphorylceramide A (C24) [Golgi] + 1-phosphatidyl-1D-myo-inositol (1-18:1, 2-16:1) [Golgi membrane] => inositol phosphomannosylinositol phosphoceramide A (C24) [Golgi] + diglyceride (1-18:1, 2-16:1) [Golgi membrane] | several | 2.-.-.- | IPT1 [YDR072C] | 18296751, 9368028
inositolphosphotransferase (PI (1-16:0, 2-18:1) MIPC-A (C24)) | mannosylinositol phosphorylceramide A (C24) [Golgi] + 1-phosphatidyl-1D-myo-inositol (1-16:0, 2-18:1) [Golgi membrane] => inositol phosphomannosylinositol phosphoceramide A (C24) [Golgi] + diglyceride (1-16:0, 2-18:1) [Golgi membrane] | several | 2.-.-.- | IPT1 [YDR072C] | 18296751, 9368028
inositolphosphotransferase (PI (1-16:1, 2-18:1) MIPC-A (C24)) | mannosylinositol phosphorylceramide A (C24) [Golgi] + 1-phosphatidyl-1D-myo-inositol (1-16:1, 2-18:1) [Golgi membrane] => inositol phosphomannosylinositol phosphoceramide A (C24) [Golgi] + diglyceride (1-16:1, 2-18:1) [Golgi membrane] | several | 2.-.-.- | IPT1 [YDR072C] | 18296751, 9368028
inositolphosphotransferase (PI (1-18:0, 2-18:1) MIPC-A (C24)) | mannosylinositol phosphorylceramide A (C24) [Golgi] + 1-phosphatidyl-1D-myo-inositol (1-18:0, 2-18:1) [Golgi membrane] => inositol phosphomannosylinositol phosphoceramide A (C24) [Golgi] + diglyceride (1-18:0, 2-18:1) [Golgi membrane] | several | 2.-.-.- | IPT1 [YDR072C] | 18296751, 9368028
inositolphosphotransferase (PI (1-18:1, 2-18:1) MIPC-A (C24)) | mannosylinositol phosphorylceramide A (C24) [Golgi] + 1-phosphatidyl-1D-myo-inositol (1-18:1, 2-18:1) [Golgi membrane] => inositol phosphomannosylinositol phosphoceramide A (C24) [Golgi] + diglyceride (1-18:1, 2-18:1) [Golgi membrane] | several | 2.-.-.- | IPT1 [YDR072C] | 18296751, 9368028
inositolphosphotransferase (PI (1-16:0, 2-16:1) MIPC-A (C26)) | mannosylinositol phosphorylceramide A (C26) [Golgi] + 1-phosphatidyl-1D-myo-inositol (1-16:0, 2-16:1) [Golgi membrane] => inositol phosphomannosylinositol phosphoceramide A (C26) [Golgi] + diglyceride (1-16:0, 2-16:1) [Golgi membrane] | several | 2.-.-.- | IPT1 [YDR072C] | 18296751, 9368028
inositolphosphotransferase (PI (1-16:1, 2-16:1) MIPC-A (C26)) | mannosylinositol phosphorylceramide A (C26) [Golgi] + 1-phosphatidyl-1D-myo-inositol (1-16:1, 2-16:1) [Golgi membrane] => inositol phosphomannosylinositol phosphoceramide A (C26) [Golgi] + diglyceride (1-16:1, 2-16:1) [Golgi membrane] | several | 2.-.-.- | IPT1 [YDR072C] | 18296751, 9368028
inositolphosphotransferase (PI (1-18:0, 2-16:1) MIPC-A (C26)) | mannosylinositol phosphorylceramide A (C26) [Golgi] + 1-phosphatidyl-1D-myo-inositol (1-18:0, 2-16:1) [Golgi membrane] => inositol phosphomannosylinositol phosphoceramide A (C26) [Golgi] + diglyceride (1-18:0, 2-16:1) [Golgi membrane] | several | 2.-.-.- | IPT1 [YDR072C] | 18296751, 9368028
inositolphosphotransferase (PI (1-18:1, 2-16:1) MIPC-A (C26)) | mannosylinositol phosphorylceramide A (C26) [Golgi] + 1-phosphatidyl-1D-myo-inositol (1-18:1, 2-16:1) [Golgi membrane] => inositol phosphomannosylinositol phosphoceramide A (C26) [Golgi] + diglyceride (1-18:1, 2-16:1) [Golgi membrane] | several | 2.-.-.- | IPT1 [YDR072C] | 18296751, 9368028
inositolphosphotransferase (PI (1-16:0, 2-18:1) MIPC-A (C26)) | mannosylinositol phosphorylceramide A (C26) [Golgi] + 1-phosphatidyl-1D-myo-inositol (1-16:0, 2-18:1) [Golgi membrane] => inositol phosphomannosylinositol phosphoceramide A (C26) [Golgi] + diglyceride (1-16:0, 2-18:1) [Golgi membrane] | several | 2.-.-.- | IPT1 [YDR072C] | 18296751, 9368028
inositolphosphotransferase (PI (1-16:1, 2-18:1) MIPC-A (C26)) | mannosylinositol phosphorylceramide A (C26) [Golgi] + 1-phosphatidyl-1D-myo-inositol (1-16:1, 2-18:1) [Golgi membrane] => inositol phosphomannosylinositol phosphoceramide A (C26) [Golgi] + diglyceride (1-16:1, 2-18:1) [Golgi membrane] | several | 2.-.-.- | IPT1 [YDR072C] | 18296751, 9368028
inositolphosphotransferase (PI (1-18:0, 2-18:1) MIPC-A (C26)) | mannosylinositol phosphorylceramide A (C26) [Golgi] + 1-phosphatidyl-1D-myo-inositol (1-18:0, 2-18:1) [Golgi membrane] => inositol phosphomannosylinositol phosphoceramide A (C26) [Golgi] + diglyceride (1-18:0, 2-18:1) [Golgi membrane] | several | 2.-.-.- | IPT1 [YDR072C] | 18296751, 9368028
inositolphosphotransferase (PI (1-18:1, 2-18:1) MIPC-A (C26)) | mannosylinositol phosphorylceramide A (C26) [Golgi] + 1-phosphatidyl-1D-myo-inositol (1-18:1, 2-18:1) [Golgi membrane] => inositol phosphomannosylinositol phosphoceramide A (C26) [Golgi] + diglyceride (1-18:1, 2-18:1) [Golgi membrane] | several | 2.-.-.- | IPT1 [YDR072C] | 18296751, 9368028
inositolphosphotransferase (PI (1-16:0, 2-16:1) MIPC-B' (C24)) | mannosylinositol phosphorylceramide B' (C24) [Golgi] + 1-phosphatidyl-1D-myo-inositol (1-16:0, 2-16:1) [Golgi membrane] => inositol phosphomannosylinositol phosphoceramide B' (C24) [Golgi] + diglyceride (1-16:0, 2-16:1) [Golgi membrane] | several | 2.-.-.- | IPT1 [YDR072C] | 18296751, 9368028
inositolphosphotransferase (PI (1-16:1, 2-16:1) MIPC-B' (C24)) | mannosylinositol phosphorylceramide B' (C24) [Golgi] + 1-phosphatidyl-1D-myo-inositol (1-16:1, 2-16:1) [Golgi membrane] => inositol phosphomannosylinositol phosphoceramide B' (C24) [Golgi] + diglyceride (1-16:1, 2-16:1) [Golgi membrane] | several | 2.-.-.- | IPT1 [YDR072C] | 18296751, 9368028
inositolphosphotransferase (PI (1-18:0, 2-16:1) MIPC-B' (C24)) | mannosylinositol phosphorylceramide B' (C24) [Golgi] + 1-phosphatidyl-1D-myo-inositol (1-18:0, 2-16:1) [Golgi membrane] => inositol phosphomannosylinositol phosphoceramide B' (C24) [Golgi] + diglyceride (1-18:0, 2-16:1) [Golgi membrane] | several | 2.-.-.- | IPT1 [YDR072C] | 18296751, 9368028
inositolphosphotransferase (PI (1-18:1, 2-16:1) MIPC-B' (C24)) | mannosylinositol phosphorylceramide B' (C24) [Golgi] + 1-phosphatidyl-1D-myo-inositol (1-18:1, 2-16:1) [Golgi membrane] => inositol phosphomannosylinositol phosphoceramide B' (C24) [Golgi] + diglyceride (1-18:1, 2-16:1) [Golgi membrane] | several | 2.-.-.- | IPT1 [YDR072C] | 18296751, 9368028
inositolphosphotransferase (PI (1-16:0, 2-18:1) MIPC-B' (C24)) | mannosylinositol phosphorylceramide B' (C24) [Golgi] + 1-phosphatidyl-1D-myo-inositol (1-16:0, 2-18:1) [Golgi membrane] => inositol phosphomannosylinositol phosphoceramide B' (C24) [Golgi] + diglyceride (1-16:0, 2-18:1) [Golgi membrane] | several | 2.-.-.- | IPT1 [YDR072C] | 18296751, 9368028
inositolphosphotransferase (PI (1-16:1, 2-18:1) MIPC-B' (C24)) | mannosylinositol phosphorylceramide B' (C24) [Golgi] + 1-phosphatidyl-1D-myo-inositol (1-16:1, 2-18:1) [Golgi membrane] => inositol phosphomannosylinositol phosphoceramide B' (C24) [Golgi] + diglyceride (1-16:1, 2-18:1) [Golgi membrane] | several | 2.-.-.- | IPT1 [YDR072C] | 18296751, 9368028
inositolphosphotransferase (PI (1-18:0, 2-18:1) MIPC-B' (C24)) | mannosylinositol phosphorylceramide B' (C24) [Golgi] + 1-phosphatidyl-1D-myo-inositol (1-18:0, 2-18:1) [Golgi membrane] => inositol phosphomannosylinositol phosphoceramide B' (C24) [Golgi] + diglyceride (1-18:0, 2-18:1) [Golgi membrane] | several | 2.-.-.- | IPT1 [YDR072C] | 18296751, 9368028
inositolphosphotransferase (PI (1-18:1, 2-18:1) MIPC-B' (C24)) | mannosylinositol phosphorylceramide B' (C24) [Golgi] + 1-phosphatidyl-1D-myo-inositol (1-18:1, 2-18:1) [Golgi membrane] => inositol phosphomannosylinositol phosphoceramide B' (C24) [Golgi] + diglyceride (1-18:1, 2-18:1) [Golgi membrane] | several | 2.-.-.- | IPT1 [YDR072C] | 18296751, 9368028
inositolphosphotransferase (PI (1-16:0, 2-16:1) MIPC-B' (C26)) | mannosylinositol phosphorylceramide B' (C26) [Golgi] + 1-phosphatidyl-1D-myo-inositol (1-16:0, 2-16:1) [Golgi membrane] => inositol phosphomannosylinositol phosphoceramide B' (C26) [Golgi] + diglyceride (1-16:0, 2-16:1) [Golgi membrane] | several | 2.-.-.- | IPT1 [YDR072C] | 18296751, 9368028
inositolphosphotransferase (PI (1-16:1, 2-16:1) MIPC-B' (C26)) | mannosylinositol phosphorylceramide B' (C26) [Golgi] + 1-phosphatidyl-1D-myo-inositol (1-16:1, 2-16:1) [Golgi membrane] => inositol phosphomannosylinositol phosphoceramide B' (C26) [Golgi] + diglyceride (1-16:1, 2-16:1) [Golgi membrane] | several | 2.-.-.- | IPT1 [YDR072C] | 18296751, 9368028
inositolphosphotransferase (PI (1-18:0, 2-16:1) MIPC-B' (C26)) | mannosylinositol phosphorylceramide B' (C26) [Golgi] + 1-phosphatidyl-1D-myo-inositol (1-18:0, 2-16:1) [Golgi membrane] => inositol phosphomannosylinositol phosphoceramide B' (C26) [Golgi] + diglyceride (1-18:0, 2-16:1) [Golgi membrane] | several | 2.-.-.- | IPT1 [YDR072C] | 18296751, 9368028
inositolphosphotransferase (PI (1-18:1, 2-16:1) MIPC-B' (C26)) | mannosylinositol phosphorylceramide B' (C26) [Golgi] + 1-phosphatidyl-1D-myo-inositol (1-18:1, 2-16:1) [Golgi membrane] => inositol phosphomannosylinositol phosphoceramide B' (C26) [Golgi] + diglyceride (1-18:1, 2-16:1) [Golgi membrane] | several | 2.-.-.- | IPT1 [YDR072C] | 18296751, 9368028
inositolphosphotransferase (PI (1-16:0, 2-18:1) MIPC-B' (C26)) | mannosylinositol phosphorylceramide B' (C26) [Golgi] + 1-phosphatidyl-1D-myo-inositol (1-16:0, 2-18:1) [Golgi membrane] => inositol phosphomannosylinositol phosphoceramide B' (C26) [Golgi] + diglyceride (1-16:0, 2-18:1) [Golgi membrane] | several | 2.-.-.- | IPT1 [YDR072C] | 18296751, 9368028
inositolphosphotransferase (PI (1-16:1, 2-18:1) MIPC-B' (C26)) | mannosylinositol phosphorylceramide B' (C26) [Golgi] + 1-phosphatidyl-1D-myo-inositol (1-16:1, 2-18:1) [Golgi membrane] => inositol phosphomannosylinositol phosphoceramide B' (C26) [Golgi] + diglyceride (1-16:1, 2-18:1) [Golgi membrane] | several | 2.-.-.- | IPT1 [YDR072C] | 18296751, 9368028
inositolphosphotransferase (PI (1-18:0, 2-18:1) MIPC-B' (C26)) | mannosylinositol phosphorylceramide B' (C26) [Golgi] + 1-phosphatidyl-1D-myo-inositol (1-18:0, 2-18:1) [Golgi membrane] => inositol phosphomannosylinositol phosphoceramide B' (C26) [Golgi] + diglyceride (1-18:0, 2-18:1) [Golgi membrane] | several | 2.-.-.- | IPT1 [YDR072C] | 18296751, 9368028
inositolphosphotransferase (PI (1-18:1, 2-18:1) MIPC-B' (C26)) | mannosylinositol phosphorylceramide B' (C26) [Golgi] + 1-phosphatidyl-1D-myo-inositol (1-18:1, 2-18:1) [Golgi membrane] => inositol phosphomannosylinositol phosphoceramide B' (C26) [Golgi] + diglyceride (1-18:1, 2-18:1) [Golgi membrane] | several | 2.-.-.- | IPT1 [YDR072C] | 18296751, 9368028
inositolphosphotransferase (PI (1-16:0, 2-16:1) MIPC-B (C24)) | mannosylinositol phosphorylceramide B (C24) [Golgi] + 1-phosphatidyl-1D-myo-inositol (1-16:0, 2-16:1) [Golgi membrane] => inositol phosphomannosylinositol phosphoceramide B (C24) [Golgi] + diglyceride (1-16:0, 2-16:1) [Golgi membrane] | several | 2.-.-.- | IPT1 [YDR072C] | 18296751, 9368028
inositolphosphotransferase (PI (1-16:1, 2-16:1) MIPC-B (C24)) | mannosylinositol phosphorylceramide B (C24) [Golgi] + 1-phosphatidyl-1D-myo-inositol (1-16:1, 2-16:1) [Golgi membrane] => inositol phosphomannosylinositol phosphoceramide B (C24) [Golgi] + diglyceride (1-16:1, 2-16:1) [Golgi membrane] | several | 2.-.-.- | IPT1 [YDR072C] | 18296751, 9368028
inositolphosphotransferase (PI (1-18:0, 2-16:1) MIPC-B (C24)) | mannosylinositol phosphorylceramide B (C24) [Golgi] + 1-phosphatidyl-1D-myo-inositol (1-18:0, 2-16:1) [Golgi membrane] => inositol phosphomannosylinositol phosphoceramide B (C24) [Golgi] + diglyceride (1-18:0, 2-16:1) [Golgi membrane] | several | 2.-.-.- | IPT1 [YDR072C] | 18296751, 9368028
inositolphosphotransferase (PI (1-18:1, 2-16:1) MIPC-B (C24)) | mannosylinositol phosphorylceramide B (C24) [Golgi] + 1-phosphatidyl-1D-myo-inositol (1-18:1, 2-16:1) [Golgi membrane] => inositol phosphomannosylinositol phosphoceramide B (C24) [Golgi] + diglyceride (1-18:1, 2-16:1) [Golgi membrane] | several | 2.-.-.- | IPT1 [YDR072C] | 18296751, 9368028
inositolphosphotransferase (PI (1-16:0, 2-18:1) MIPC-B (C24)) | mannosylinositol phosphorylceramide B (C24) [Golgi] + 1-phosphatidyl-1D-myo-inositol (1-16:0, 2-18:1) [Golgi membrane] => inositol phosphomannosylinositol phosphoceramide B (C24) [Golgi] + diglyceride (1-16:0, 2-18:1) [Golgi membrane] | several | 2.-.-.- | IPT1 [YDR072C] | 18296751, 9368028
inositolphosphotransferase (PI (1-16:1, 2-18:1) MIPC-B (C24)) | mannosylinositol phosphorylceramide B (C24) [Golgi] + 1-phosphatidyl-1D-myo-inositol (1-16:1, 2-18:1) [Golgi membrane] => inositol phosphomannosylinositol phosphoceramide B (C24) [Golgi] + diglyceride (1-16:1, 2-18:1) [Golgi membrane] | several | 2.-.-.- | IPT1 [YDR072C] | 18296751, 9368028
inositolphosphotransferase (PI (1-18:0, 2-18:1) MIPC-B (C24)) | mannosylinositol phosphorylceramide B (C24) [Golgi] + 1-phosphatidyl-1D-myo-inositol (1-18:0, 2-18:1) [Golgi membrane] => inositol phosphomannosylinositol phosphoceramide B (C24) [Golgi] + diglyceride (1-18:0, 2-18:1) [Golgi membrane] | several | 2.-.-.- | IPT1 [YDR072C] | 18296751, 9368028
inositolphosphotransferase (PI (1-18:1, 2-18:1) MIPC-B (C24)) | mannosylinositol phosphorylceramide B (C24) [Golgi] + 1-phosphatidyl-1D-myo-inositol (1-18:1, 2-18:1) [Golgi membrane] => inositol phosphomannosylinositol phosphoceramide B (C24) [Golgi] + diglyceride (1-18:1, 2-18:1) [Golgi membrane] | several | 2.-.-.- | IPT1 [YDR072C] | 18296751, 9368028
inositolphosphotransferase (PI (1-16:0, 2-16:1) MIPC-B (C26)) | mannosylinositol phosphorylceramide B (C26) [Golgi] + 1-phosphatidyl-1D-myo-inositol (1-16:0, 2-16:1) [Golgi membrane] => inositol phosphomannosylinositol phosphoceramide B (C26) [Golgi] + diglyceride (1-16:0, 2-16:1) [Golgi membrane] | several | 2.-.-.- | IPT1 [YDR072C] | 18296751, 9368028
inositolphosphotransferase (PI (1-16:1, 2-16:1) MIPC-B (C26)) | mannosylinositol phosphorylceramide B (C26) [Golgi] + 1-phosphatidyl-1D-myo-inositol (1-16:1, 2-16:1) [Golgi membrane] => inositol phosphomannosylinositol phosphoceramide B (C26) [Golgi] + diglyceride (1-16:1, 2-16:1) [Golgi membrane] | several | 2.-.-.- | IPT1 [YDR072C] | 18296751, 9368028
inositolphosphotransferase (PI (1-18:0, 2-16:1) MIPC-B (C26)) | mannosylinositol phosphorylceramide B (C26) [Golgi] + 1-phosphatidyl-1D-myo-inositol (1-18:0, 2-16:1) [Golgi membrane] => inositol phosphomannosylinositol phosphoceramide B (C26) [Golgi] + diglyceride (1-18:0, 2-16:1) [Golgi membrane] | several | 2.-.-.- | IPT1 [YDR072C] | 18296751, 9368028
inositolphosphotransferase (PI (1-18:1, 2-16:1) MIPC-B (C26)) | mannosylinositol phosphorylceramide B (C26) [Golgi] + 1-phosphatidyl-1D-myo-inositol (1-18:1, 2-16:1) [Golgi membrane] => inositol phosphomannosylinositol phosphoceramide B (C26) [Golgi] + diglyceride (1-18:1, 2-16:1) [Golgi membrane] | several | 2.-.-.- | IPT1 [YDR072C] | 18296751, 9368028
inositolphosphotransferase (PI (1-16:0, 2-18:1) MIPC-B (C26)) | mannosylinositol phosphorylceramide B (C26) [Golgi] + 1-phosphatidyl-1D-myo-inositol (1-16:0, 2-18:1) [Golgi membrane] => inositol phosphomannosylinositol phosphoceramide B (C26) [Golgi] + diglyceride (1-16:0, 2-18:1) [Golgi membrane] | several | 2.-.-.- | IPT1 [YDR072C] | 18296751, 9368028
inositolphosphotransferase (PI (1-16:1, 2-18:1) MIPC-B (C26)) | mannosylinositol phosphorylceramide B (C26) [Golgi] + 1-phosphatidyl-1D-myo-inositol (1-16:1, 2-18:1) [Golgi membrane] => inositol phosphomannosylinositol phosphoceramide B (C26) [Golgi] + diglyceride (1-16:1, 2-18:1) [Golgi membrane] | several | 2.-.-.- | IPT1 [YDR072C] | 18296751, 9368028
inositolphosphotransferase (PI (1-18:0, 2-18:1) MIPC-B (C26)) | mannosylinositol phosphorylceramide B (C26) [Golgi] + 1-phosphatidyl-1D-myo-inositol (1-18:0, 2-18:1) [Golgi membrane] => inositol phosphomannosylinositol phosphoceramide B (C26) [Golgi] + diglyceride (1-18:0, 2-18:1) [Golgi membrane] | several | 2.-.-.- | IPT1 [YDR072C] | 18296751, 9368028
inositolphosphotransferase (PI (1-18:1, 2-18:1) MIPC-B (C26)) | mannosylinositol phosphorylceramide B (C26) [Golgi] + 1-phosphatidyl-1D-myo-inositol (1-18:1, 2-18:1) [Golgi membrane] => inositol phosphomannosylinositol phosphoceramide B (C26) [Golgi] + diglyceride (1-18:1, 2-18:1) [Golgi membrane] | several | 2.-.-.- | IPT1 [YDR072C] | 18296751, 9368028
inositolphosphotransferase (PI (1-16:0, 2-16:1) MIPC-C (C24)) | mannosylinositol phosphorylceramide C (C24) [Golgi] + 1-phosphatidyl-1D-myo-inositol (1-16:0, 2-16:1) [Golgi membrane] => inositol phosphomannosylinositol phosphoceramide C (C24) [Golgi] + diglyceride (1-16:0, 2-16:1) [Golgi membrane] | several | 2.-.-.- | IPT1 [YDR072C] | 18296751, 9368028
inositolphosphotransferase (PI (1-16:1, 2-16:1) MIPC-C (C24)) | mannosylinositol phosphorylceramide C (C24) [Golgi] + 1-phosphatidyl-1D-myo-inositol (1-16:1, 2-16:1) [Golgi membrane] => inositol phosphomannosylinositol phosphoceramide C (C24) [Golgi] + diglyceride (1-16:1, 2-16:1) [Golgi membrane] | several | 2.-.-.- | IPT1 [YDR072C] | 18296751, 9368028
inositolphosphotransferase (PI (1-18:0, 2-16:1) MIPC-C (C24)) | mannosylinositol phosphorylceramide C (C24) [Golgi] + 1-phosphatidyl-1D-myo-inositol (1-18:0, 2-16:1) [Golgi membrane] => inositol phosphomannosylinositol phosphoceramide C (C24) [Golgi] + diglyceride (1-18:0, 2-16:1) [Golgi membrane] | several | 2.-.-.- | IPT1 [YDR072C] | 18296751, 9368028
inositolphosphotransferase (PI (1-18:1, 2-16:1) MIPC-C (C24)) | mannosylinositol phosphorylceramide C (C24) [Golgi] + 1-phosphatidyl-1D-myo-inositol (1-18:1, 2-16:1) [Golgi membrane] => inositol phosphomannosylinositol phosphoceramide C (C24) [Golgi] + diglyceride (1-18:1, 2-16:1) [Golgi membrane] | several | 2.-.-.- | IPT1 [YDR072C] | 18296751, 9368028
inositolphosphotransferase (PI (1-16:0, 2-18:1) MIPC-C (C24)) | mannosylinositol phosphorylceramide C (C24) [Golgi] + 1-phosphatidyl-1D-myo-inositol (1-16:0, 2-18:1) [Golgi membrane] => inositol phosphomannosylinositol phosphoceramide C (C24) [Golgi] + diglyceride (1-16:0, 2-18:1) [Golgi membrane] | several | 2.-.-.- | IPT1 [YDR072C] | 18296751, 9368028
inositolphosphotransferase (PI (1-16:1, 2-18:1) MIPC-C (C24)) | mannosylinositol phosphorylceramide C (C24) [Golgi] + 1-phosphatidyl-1D-myo-inositol (1-16:1, 2-18:1) [Golgi membrane] => inositol phosphomannosylinositol phosphoceramide C (C24) [Golgi] + diglyceride (1-16:1, 2-18:1) [Golgi membrane] | several | 2.-.-.- | IPT1 [YDR072C] | 18296751, 9368028
inositolphosphotransferase (PI (1-18:0, 2-18:1) MIPC-C (C24)) | mannosylinositol phosphorylceramide C (C24) [Golgi] + 1-phosphatidyl-1D-myo-inositol (1-18:0, 2-18:1) [Golgi membrane] => inositol phosphomannosylinositol phosphoceramide C (C24) [Golgi] + diglyceride (1-18:0, 2-18:1) [Golgi membrane] | several | 2.-.-.- | IPT1 [YDR072C] | 18296751, 9368028
inositolphosphotransferase (PI (1-18:1, 2-18:1) MIPC-C (C24)) | mannosylinositol phosphorylceramide C (C24) [Golgi] + 1-phosphatidyl-1D-myo-inositol (1-18:1, 2-18:1) [Golgi membrane] => inositol phosphomannosylinositol phosphoceramide C (C24) [Golgi] + diglyceride (1-18:1, 2-18:1) [Golgi membrane] | several | 2.-.-.- | IPT1 [YDR072C] | 18296751, 9368028
inositolphosphotransferase (PI (1-16:0, 2-16:1) MIPC-C (C26)) | mannosylinositol phosphorylceramide C (C26) [Golgi] + 1-phosphatidyl-1D-myo-inositol (1-16:0, 2-16:1) [Golgi membrane] => inositol phosphomannosylinositol phosphoceramide C (C26) [Golgi] + diglyceride (1-16:0, 2-16:1) [Golgi membrane] | several | 2.-.-.- | IPT1 [YDR072C] | 18296751, 9368028
inositolphosphotransferase (PI (1-16:1, 2-16:1) MIPC-C (C26)) | mannosylinositol phosphorylceramide C (C26) [Golgi] + 1-phosphatidyl-1D-myo-inositol (1-16:1, 2-16:1) [Golgi membrane] => inositol phosphomannosylinositol phosphoceramide C (C26) [Golgi] + diglyceride (1-16:1, 2-16:1) [Golgi membrane] | several | 2.-.-.- | IPT1 [YDR072C] | 18296751, 9368028
inositolphosphotransferase (PI (1-18:0, 2-16:1) MIPC-C (C26)) | mannosylinositol phosphorylceramide C (C26) [Golgi] + 1-phosphatidyl-1D-myo-inositol (1-18:0, 2-16:1) [Golgi membrane] => inositol phosphomannosylinositol phosphoceramide C (C26) [Golgi] + diglyceride (1-18:0, 2-16:1) [Golgi membrane] | several | 2.-.-.- | IPT1 [YDR072C] | 18296751, 9368028
inositolphosphotransferase (PI (1-18:1, 2-16:1) MIPC-C (C26)) | mannosylinositol phosphorylceramide C (C26) [Golgi] + 1-phosphatidyl-1D-myo-inositol (1-18:1, 2-16:1) [Golgi membrane] => inositol phosphomannosylinositol phosphoceramide C (C26) [Golgi] + diglyceride (1-18:1, 2-16:1) [Golgi membrane] | several | 2.-.-.- | IPT1 [YDR072C] | 18296751, 9368028
inositolphosphotransferase (PI (1-16:0, 2-18:1) MIPC-C (C26)) | mannosylinositol phosphorylceramide C (C26) [Golgi] + 1-phosphatidyl-1D-myo-inositol (1-16:0, 2-18:1) [Golgi membrane] => inositol phosphomannosylinositol phosphoceramide C (C26) [Golgi] + diglyceride (1-16:0, 2-18:1) [Golgi membrane] | several | 2.-.-.- | IPT1 [YDR072C] | 18296751, 9368028
inositolphosphotransferase (PI (1-16:1, 2-18:1) MIPC-C (C26)) | mannosylinositol phosphorylceramide C (C26) [Golgi] + 1-phosphatidyl-1D-myo-inositol (1-16:1, 2-18:1) [Golgi membrane] => inositol phosphomannosylinositol phosphoceramide C (C26) [Golgi] + diglyceride (1-16:1, 2-18:1) [Golgi membrane] | several | 2.-.-.- | IPT1 [YDR072C] | 18296751, 9368028
inositolphosphotransferase (PI (1-18:0, 2-18:1) MIPC-C (C26)) | mannosylinositol phosphorylceramide C (C26) [Golgi] + 1-phosphatidyl-1D-myo-inositol (1-18:0, 2-18:1) [Golgi membrane] => inositol phosphomannosylinositol phosphoceramide C (C26) [Golgi] + diglyceride (1-18:0, 2-18:1) [Golgi membrane] | several | 2.-.-.- | IPT1 [YDR072C] | 18296751, 9368028
inositolphosphotransferase (PI (1-18:1, 2-18:1) MIPC-C (C26)) | mannosylinositol phosphorylceramide C (C26) [Golgi] + 1-phosphatidyl-1D-myo-inositol (1-18:1, 2-18:1) [Golgi membrane] => inositol phosphomannosylinositol phosphoceramide C (C26) [Golgi] + diglyceride (1-18:1, 2-18:1) [Golgi membrane] | several | 2.-.-.- | IPT1 [YDR072C] | 18296751, 9368028
inositolphosphotransferase (PI (1-16:0, 2-16:1) MIPC-D (C24)) | mannosylinositol phosphorylceramide D (C24) [Golgi] + 1-phosphatidyl-1D-myo-inositol (1-16:0, 2-16:1) [Golgi membrane] => inositol phosphomannosylinositol phosphoceramide D (C24) [Golgi] + diglyceride (1-16:0, 2-16:1) [Golgi membrane] | several | 2.-.-.- | IPT1 [YDR072C] | 18296751, 9368028
inositolphosphotransferase (PI (1-16:1, 2-16:1) MIPC-D (C24)) | mannosylinositol phosphorylceramide D (C24) [Golgi] + 1-phosphatidyl-1D-myo-inositol (1-16:1, 2-16:1) [Golgi membrane] => inositol phosphomannosylinositol phosphoceramide D (C24) [Golgi] + diglyceride (1-16:1, 2-16:1) [Golgi membrane] | several | 2.-.-.- | IPT1 [YDR072C] | 18296751, 9368028
inositolphosphotransferase (PI (1-18:0, 2-16:1) MIPC-D (C24)) | mannosylinositol phosphorylceramide D (C24) [Golgi] + 1-phosphatidyl-1D-myo-inositol (1-18:0, 2-16:1) [Golgi membrane] => inositol phosphomannosylinositol phosphoceramide D (C24) [Golgi] + diglyceride (1-18:0, 2-16:1) [Golgi membrane] | several | 2.-.-.- | IPT1 [YDR072C] | 18296751, 9368028
inositolphosphotransferase (PI (1-18:1, 2-16:1) MIPC-D (C24)) | mannosylinositol phosphorylceramide D (C24) [Golgi] + 1-phosphatidyl-1D-myo-inositol (1-18:1, 2-16:1) [Golgi membrane] => inositol phosphomannosylinositol phosphoceramide D (C24) [Golgi] + diglyceride (1-18:1, 2-16:1) [Golgi membrane] | several | 2.-.-.- | IPT1 [YDR072C] | 18296751, 9368028
inositolphosphotransferase (PI (1-16:0, 2-18:1) MIPC-D (C24)) | mannosylinositol phosphorylceramide D (C24) [Golgi] + 1-phosphatidyl-1D-myo-inositol (1-16:0, 2-18:1) [Golgi membrane] => inositol phosphomannosylinositol phosphoceramide D (C24) [Golgi] + diglyceride (1-16:0, 2-18:1) [Golgi membrane] | several | 2.-.-.- | IPT1 [YDR072C] | 18296751, 9368028
inositolphosphotransferase (PI (1-16:1, 2-18:1) MIPC-D (C24)) | mannosylinositol phosphorylceramide D (C24) [Golgi] + 1-phosphatidyl-1D-myo-inositol (1-16:1, 2-18:1) [Golgi membrane] => inositol phosphomannosylinositol phosphoceramide D (C24) [Golgi] + diglyceride (1-16:1, 2-18:1) [Golgi membrane] | several | 2.-.-.- | IPT1 [YDR072C] | 18296751, 9368028
inositolphosphotransferase (PI (1-18:0, 2-18:1) MIPC-D (C24)) | mannosylinositol phosphorylceramide D (C24) [Golgi] + 1-phosphatidyl-1D-myo-inositol (1-18:0, 2-18:1) [Golgi membrane] => inositol phosphomannosylinositol phosphoceramide D (C24) [Golgi] + diglyceride (1-18:0, 2-18:1) [Golgi membrane] | several | 2.-.-.- | IPT1 [YDR072C] | 18296751, 9368028
inositolphosphotransferase (PI (1-18:1, 2-18:1) MIPC-D (C24)) | mannosylinositol phosphorylceramide D (C24) [Golgi] + 1-phosphatidyl-1D-myo-inositol (1-18:1, 2-18:1) [Golgi membrane] => inositol phosphomannosylinositol phosphoceramide D (C24) [Golgi] + diglyceride (1-18:1, 2-18:1) [Golgi membrane] | several | 2.-.-.- | IPT1 [YDR072C] | 18296751, 9368028
inositolphosphotransferase (PI (1-16:0, 2-16:1) MIPC-D (C26)) | mannosylinositol phosphorylceramide D (C26) [Golgi] + 1-phosphatidyl-1D-myo-inositol (1-16:0, 2-16:1) [Golgi membrane] => inositol phosphomannosylinositol phosphoceramide D (C26) [Golgi] + diglyceride (1-16:0, 2-16:1) [Golgi membrane] | several | 2.-.-.- | IPT1 [YDR072C] | 18296751, 9368028
inositolphosphotransferase (PI (1-16:1, 2-16:1) MIPC-D (C26)) | mannosylinositol phosphorylceramide D (C26) [Golgi] + 1-phosphatidyl-1D-myo-inositol (1-16:1, 2-16:1) [Golgi membrane] => inositol phosphomannosylinositol phosphoceramide D (C26) [Golgi] + diglyceride (1-16:1, 2-16:1) [Golgi membrane] | several | 2.-.-.- | IPT1 [YDR072C] | 18296751, 9368028
inositolphosphotransferase (PI (1-18:0, 2-16:1) MIPC-D (C26)) | mannosylinositol phosphorylceramide D (C26) [Golgi] + 1-phosphatidyl-1D-myo-inositol (1-18:0, 2-16:1) [Golgi membrane] => inositol phosphomannosylinositol phosphoceramide D (C26) [Golgi] + diglyceride (1-18:0, 2-16:1) [Golgi membrane] | several | 2.-.-.- | IPT1 [YDR072C] | 18296751, 9368028
inositolphosphotransferase (PI (1-18:1, 2-16:1) MIPC-D (C26)) | mannosylinositol phosphorylceramide D (C26) [Golgi] + 1-phosphatidyl-1D-myo-inositol (1-18:1, 2-16:1) [Golgi membrane] => inositol phosphomannosylinositol phosphoceramide D (C26) [Golgi] + diglyceride (1-18:1, 2-16:1) [Golgi membrane] | several | 2.-.-.- | IPT1 [YDR072C] | 18296751, 9368028
inositolphosphotransferase (PI (1-16:0, 2-18:1) MIPC-D (C26)) | mannosylinositol phosphorylceramide D (C26) [Golgi] + 1-phosphatidyl-1D-myo-inositol (1-16:0, 2-18:1) [Golgi membrane] => inositol phosphomannosylinositol phosphoceramide D (C26) [Golgi] + diglyceride (1-16:0, 2-18:1) [Golgi membrane] | several | 2.-.-.- | IPT1 [YDR072C] | 18296751, 9368028
inositolphosphotransferase (PI (1-16:1, 2-18:1) MIPC-D (C26)) | mannosylinositol phosphorylceramide D (C26) [Golgi] + 1-phosphatidyl-1D-myo-inositol (1-16:1, 2-18:1) [Golgi membrane] => inositol phosphomannosylinositol phosphoceramide D (C26) [Golgi] + diglyceride (1-16:1, 2-18:1) [Golgi membrane] | several | 2.-.-.- | IPT1 [YDR072C] | 18296751, 9368028
inositolphosphotransferase (PI (1-18:0, 2-18:1) MIPC-D (C26)) | mannosylinositol phosphorylceramide D (C26) [Golgi] + 1-phosphatidyl-1D-myo-inositol (1-18:0, 2-18:1) [Golgi membrane] => inositol phosphomannosylinositol phosphoceramide D (C26) [Golgi] + diglyceride (1-18:0, 2-18:1) [Golgi membrane] | several | 2.-.-.- | IPT1 [YDR072C] | 18296751, 9368028
inositolphosphotransferase (PI (1-18:1, 2-18:1) MIPC-D (C26)) | mannosylinositol phosphorylceramide D (C26) [Golgi] + 1-phosphatidyl-1D-myo-inositol (1-18:1, 2-18:1) [Golgi membrane] => inositol phosphomannosylinositol phosphoceramide D (C26) [Golgi] + diglyceride (1-18:1, 2-18:1) [Golgi membrane] | several | 2.-.-.- | IPT1 [YDR072C] | 18296751, 9368028